# Lipopolysaccharide biosynthesis - Bradyrhizobium sp. BWC-3-1
KEGG pathway brah00540
Organism: Bradyrhizobium sp. BWC-3-1
Projected from a reference pathway through KEGG orthologs, so not all of it need apply to this organism.
Only part of this genome's gene assignments is listed here.
Class: Metabolism > Glycan biosynthesis and metabolism

Lipopolysaccharide (LPS) is the major component of the outer membrane of Gram-negative bacteria consisting of three domains: a hydrophobic anchor called lipid A, a non-repeating core oligosaccharide (OS) and a repetitive glycan polymer called O-antigen or O-polysaccharide (O-PS). The enzymes for the biosynthesis of lipid A are well conserved among Gram-negative bacterial species. The core OS connecting lipid A with O-antigen is divided into inner and outer parts. Five core types, K-12 and R1-R4, are identified in Escherichia coli, with the common inner part composed of Kdo (ketodeoxyoctulosonic acid) and Hep (heptose) residues and the outer part made of various sugar residues. O-antigen is the most variable part used for serotyping of pathogenic Escherichia coli, where about 170 types are known. All three domains are involved in toxicity, pathogenicity, antimicrobial resistance and other activities.

## Reactions
* UDP-N-acetyl-alpha-D-glucosamine => UDP-3-O-(3-hydroxytetradecanoyl)-N-acetylglucosamine. (3R)-3-Hydroxytetradecanoyl-[acyl-carrier protein] + UDP-N-acetyl-alpha-D-glucosamine <=> Acyl-carrier protein + UDP-3-O-(3-hydroxytetradecanoyl)-N-acetylglucosamine (R04567, EC 2.3.1.129). Catalysed by UDP-N-acetylglucosamine acyltransferase: lpxA (RX329_21305).
* UDP-3-O-(3-hydroxytetradecanoyl)-N-acetylglucosamine => UDP-3-O-(3-hydroxytetradecanoyl)-D-glucosamine. UDP-3-O-(3-hydroxytetradecanoyl)-N-acetylglucosamine + H2O <=> UDP-3-O-(3-hydroxytetradecanoyl)-D-glucosamine + Acetate (R04587, EC 3.5.1.108). Catalysed by UDP-3-O-[3-hydroxymyristoyl] N-acetylglucosamine deacetylase: lpxC (RX329_11235).
* UDP-2,3-bis(3-hydroxytetradecanoyl)glucosamine + Lipid X => Lipid A disaccharide. UDP-2,3-bis(3-hydroxytetradecanoyl)glucosamine + Lipid X <=> UDP + Lipid A disaccharide (R04606, EC 2.4.1.182). Catalysed by lipid-A-disaccharide synthase: lpxB (RX329_21315).
* Lipid A disaccharide => 2,3,2'3'-Tetrakis(3-hydroxytetradecanoyl)-D-glucosaminyl-1,6-beta-D-glucosamine 1,4'-bisphosphate. ATP + Lipid A disaccharide <=> ADP + 2,3,2'3'-Tetrakis(3-hydroxytetradecanoyl)-D-glucosaminyl-1,6-beta-D-glucosamine 1,4'-bisphosphate (R04657, EC 2.7.1.130). Catalysed by tetraacyldisaccharide 4'-kinase: lpxK (RX329_05795).
